A KEGG organism pathway
Organism: Vibrio campbellii ATCC BAA-1116 (Prokaryotes > Bacteria > other Gammaproteobacteria > Vibrio) (part 1 of 2)
Derived from the reference map by orthology, which does not show that the pathway is active here.

Reaction sequence 1:
1. L-Glutamate => L-Glutamyl-tRNA(Glu). tRNA(Glu) + L-Glutamate + ATP <=> L-Glutamyl-tRNA(Glu) + Diphosphate + AMP (R05578, EC 6.1.1.17). Catalysed by glutamyl-tRNA synthetase: gltX (M892_06655).
2. L-Glutamyl-tRNA(Glu) => (S)-4-Amino-5-oxopentanoate. L-Glutamyl-tRNA(Glu) + NADPH + H+ <=> (S)-4-Amino-5-oxopentanoate + tRNA(Glu) + NADP+ (R04109, EC 1.2.1.70). Catalysed by glutamyl-tRNA reductase: hemA (M892_06765).
3. (S)-4-Amino-5-oxopentanoate => 5-Aminolevulinate. 5-Aminolevulinate <=> (S)-4-Amino-5-oxopentanoate (R02272, EC 5.4.3.8). Catalysed by glutamate-1-semialdehyde 2,1-aminomutase: M892_14000.
4. 5-Aminolevulinate => Porphobilinogen. 2 5-Aminolevulinate <=> Porphobilinogen + 2 H2O (R00036, EC 4.2.1.24). Catalysed by porphobilinogen synthase: M892_09970.
5. Porphobilinogen => Hydroxymethylbilane. 4 Porphobilinogen + H2O <=> Hydroxymethylbilane + 4 Ammonia (R00084, EC 2.5.1.61). Catalysed by hydroxymethylbilane synthase: M892_11120.
6. Hydroxymethylbilane => Uroporphyrinogen III. Hydroxymethylbilane <=> Uroporphyrinogen III + H2O (R03165, EC 4.2.1.75). Catalysed by uroporphyrinogen-III synthase: M892_11115.
7. Uroporphyrinogen III => Coproporphyrinogen III. Uroporphyrinogen III <=> Coproporphyrinogen III + 4 CO2 (R03197, EC 4.1.1.37). Catalysed by uroporphyrinogen decarboxylase: hemE (M892_11560).
8. Coproporphyrinogen III => Protoporphyrinogen IX. Coproporphyrinogen III + Oxygen <=> Protoporphyrinogen IX + 2 CO2 + 2 H2O (R03220, EC 1.3.3.3). Catalysed by coproporphyrinogen III oxidase: M892_10820. Alternatively: Coproporphyrinogen III + 2 S-Adenosyl-L-methionine <=> Protoporphyrinogen IX + 2 CO2 + 2 L-Methionine + 2 5'-Deoxyadenosine (R06895, EC 1.3.98.3). Catalysed by oxygen-independent coproporphyrinogen III oxidase: M892_09925.
9. Protoporphyrinogen IX => Protoporphyrin. Protoporphyrinogen IX + 3 Quinone <=> Protoporphyrin + 3 Hydroquinone (R09489, EC 1.3.5.3). Catalysed by menaquinone-dependent protoporphyrinogen oxidase: M892_10440.
10. Protoporphyrin => Heme. Protoporphyrin + Fe2+ <=> Heme + 2 H+ (R00310, EC 4.98.1.1). Catalysed by protoporphyrin/coproporphyrin ferrochelatase: M892_06375.

Reaction sequence 2:
1. Cob(II)yrinate a,c diamide => Adenosyl cobyrinate a,c diamide. 2 ATP + 2 Cob(II)yrinate a,c diamide + [Reduced NADPH---hemoprotein reductase] <=> 2 Triphosphate + 2 Adenosyl cobyrinate a,c diamide + [Oxidized NADPH---hemoprotein reductase] (R12184, EC 2.5.1.17). Catalysed by cob(I)alamin adenosyltransferase: M892_16350.
2. Adenosyl cobyrinate a,c diamide => Adenosyl cobyrinate hexaamide. Adenosyl cobyrinate a,c diamide + 4 L-Glutamine + 4 ATP + 4 H2O <=> Adenosyl cobyrinate hexaamide + 4 L-Glutamate + 4 Orthophosphate + 4 ADP (R05225, EC 6.3.5.10). Catalysed by adenosylcobyric acid synthase: M892_23025.
3. Adenosyl cobyrinate hexaamide => Adenosyl cobinamide. ATP + Adenosyl cobyrinate hexaamide + (R)-1-Aminopropan-2-ol <=> ADP + Orthophosphate + Adenosyl cobinamide (R07302, EC 6.3.1.10). Catalysed by adenosylcobinamide-phosphate synthase: M892_08290.
4. Adenosyl cobinamide => Adenosyl cobinamide phosphate. Adenosyl cobinamide + ATP <=> Adenosyl cobinamide phosphate + ADP (R05221, EC 2.7.1.156). Catalysed by adenosylcobinamide kinase / adenosylcobinamide-phosphate guanylyltransferase: M892_02670. Alternatively: Adenosyl cobinamide + GTP <=> Adenosyl cobinamide phosphate + GDP (R06558, EC 2.7.1.156). Catalysed by adenosylcobinamide kinase / adenosylcobinamide-phosphate guanylyltransferase: M892_02670.
* Alternative to steps 3-4: Adenosyl cobyrinate hexaamide => Adenosyl cobinamide phosphate. Adenosyl cobyrinate hexaamide + D-1-Aminopropan-2-ol O-phosphate + ATP <=> Adenosyl cobinamide phosphate + ADP + Orthophosphate (R06529, EC 6.3.1.10). Catalysed by adenosylcobinamide-phosphate synthase: M892_08290.
5. Adenosyl cobinamide phosphate => Adenosine-GDP-cobinamide. Adenosyl cobinamide phosphate + GTP <=> Adenosine-GDP-cobinamide + Diphosphate (R05222, EC 2.7.7.62). Catalysed by adenosylcobinamide kinase / adenosylcobinamide-phosphate guanylyltransferase: M892_02670.
6. New starting compound: Dimethylbenzimidazole => N1-(5-Phospho-alpha-D-ribosyl)-5,6-dimethylbenzimidazole. Nicotinate D-ribonucleotide + Dimethylbenzimidazole <=> Nicotinate + N1-(5-Phospho-alpha-D-ribosyl)-5,6-dimethylbenzimidazole + H+ (R04148, EC 2.4.2.21). Catalysed by nicotinate-nucleotide--dimethylbenzimidazole phosphoribosyltransferase: M892_02680.
7. N1-(5-Phospho-alpha-D-ribosyl)-5,6-dimethylbenzimidazole => alpha-Ribazole. N1-(5-Phospho-alpha-D-ribosyl)-5,6-dimethylbenzimidazole + H2O <=> alpha-Ribazole + Orthophosphate (R04594, EC 3.1.3.73). Catalysed by alpha-ribazole phosphatase: M892_02665.
8. Adenosine-GDP-cobinamide + alpha-Ribazole => Cobamide coenzyme. Cobamide coenzyme + GMP <=> Adenosine-GDP-cobinamide + alpha-Ribazole (R05223, EC 2.7.8.26). Catalysed by adenosylcobinamide-GDP ribazoletransferase: M892_02675.

Reaction sequence 3:
1. GTP => 2,5-Diamino-6-(5-phospho-D-ribosylamino)pyrimidin-4(3H)-one. GTP + 4 H2O <=> Formate + 2,5-Diamino-6-(5-phospho-D-ribosylamino)pyrimidin-4(3H)-one + 2 Orthophosphate (R00425, EC 3.5.4.25). Catalysed by GTP cyclohydrolase II: M892_17280, M892_27745; 3,4-dihydroxy 2-butanone 4-phosphate synthase / GTP cyclohydrolase II: M892_07105.
2. 2,5-Diamino-6-(5-phospho-D-ribosylamino)pyrimidin-4(3H)-one => 5-Amino-6-(5'-phosphoribosylamino)uracil. 2,5-Diamino-6-(5-phospho-D-ribosylamino)pyrimidin-4(3H)-one + H2O <=> 5-Amino-6-(5'-phosphoribosylamino)uracil + Ammonia (R03459, EC 3.5.4.26). Catalysed by diaminohydroxyphosphoribosylaminopyrimidine deaminase / 5-amino-6-(5-phosphoribosylamino)uracil reductase: ribD (M892_07115).
3. 5-Amino-6-(5'-phosphoribosylamino)uracil => 5-Amino-6-(5'-phospho-D-ribitylamino)uracil. 5-Amino-6-(5'-phospho-D-ribitylamino)uracil + NADP+ <=> 5-Amino-6-(5'-phosphoribosylamino)uracil + NADPH + H+ (R03458, EC 1.1.1.193). Catalysed by diaminohydroxyphosphoribosylaminopyrimidine deaminase / 5-amino-6-(5-phosphoribosylamino)uracil reductase: ribD.
4. 5-Amino-6-(5'-phospho-D-ribitylamino)uracil => 5-Amino-6-(1-D-ribitylamino)uracil. 5-Amino-6-(5'-phospho-D-ribitylamino)uracil + H2O <=> 5-Amino-6-(1-D-ribitylamino)uracil + Orthophosphate (R07280, EC 3.1.3.104). Catalysed by FMN hydrolase / 5-amino-6-(5-phospho-D-ribitylamino)uracil phosphatase: M892_11160.
5. New starting compound: D-Ribulose 5-phosphate => L-3,4-Dihydroxybutan-2-one 4-phosphate. D-Ribulose 5-phosphate <=> L-3,4-Dihydroxybutan-2-one 4-phosphate + Formate (R07281, EC 4.1.99.12). Catalysed by 3,4-dihydroxy 2-butanone 4-phosphate synthase: M892_20855, M892_24790; 3,4-dihydroxy 2-butanone 4-phosphate synthase / GTP cyclohydrolase II: M892_07105.
6. 5-Amino-6-(1-D-ribitylamino)uracil + L-3,4-Dihydroxybutan-2-one 4-phosphate => 6,7-Dimethyl-8-(D-ribityl)lumazine. 5-Amino-6-(1-D-ribitylamino)uracil + L-3,4-Dihydroxybutan-2-one 4-phosphate <=> 6,7-Dimethyl-8-(D-ribityl)lumazine + 2 H2O + Orthophosphate (R04457, EC 2.5.1.78). Catalysed by 6,7-dimethyl-8-ribityllumazine synthase: ribH (M892_07100).
7. 6,7-Dimethyl-8-(D-ribityl)lumazine => Riboflavin. 2 6,7-Dimethyl-8-(D-ribityl)lumazine <=> Riboflavin + 5-Amino-6-(1-D-ribitylamino)uracil (R00066, EC 2.5.1.9). Catalysed by riboflavin synthase: M892_02165, M892_07110.
8. Riboflavin => FMN. ATP + Riboflavin <=> ADP + FMN (R00549, EC 2.7.1.26). Catalysed by riboflavin kinase / FMN adenylyltransferase: M892_08010.
9. FMN => FAD. ATP + FMN <=> Diphosphate + FAD (R00161, EC 2.7.7.2). Catalysed by riboflavin kinase / FMN adenylyltransferase: M892_08010.

Reaction sequence 4:
1. Chorismate <=> Isochorismate (R01717, EC 5.4.4.2). Catalysed by menaquinone-specific isochorismate synthase: M892_05905.
2. Isochorismate => 2-Succinyl-5-enolpyruvyl-6-hydroxy-3-cyclohexene-1-carboxylate. Isochorismate + 2-Oxoglutarate <=> 2-Succinyl-5-enolpyruvyl-6-hydroxy-3-cyclohexene-1-carboxylate + CO2 (R08165, EC 2.2.1.9). Catalysed by 2-succinyl-5-enolpyruvyl-6-hydroxy-3-cyclohexene-1-carboxylate synthase: M892_05900.
3. 2-Succinyl-5-enolpyruvyl-6-hydroxy-3-cyclohexene-1-carboxylate => (1R,6R)-6-Hydroxy-2-succinylcyclohexa-2,4-diene-1-carboxylate. 2-Succinyl-5-enolpyruvyl-6-hydroxy-3-cyclohexene-1-carboxylate <=> (1R,6R)-6-Hydroxy-2-succinylcyclohexa-2,4-diene-1-carboxylate + Pyruvate (R08166, EC 4.2.99.20). Catalysed by 2-succinyl-6-hydroxy-2,4-cyclohexadiene-1-carboxylate synthase: M892_05895.
4. (1R,6R)-6-Hydroxy-2-succinylcyclohexa-2,4-diene-1-carboxylate => 2-Succinylbenzoate. 2-Succinylbenzoate + H2O <=> (1R,6R)-6-Hydroxy-2-succinylcyclohexa-2,4-diene-1-carboxylate (R04031, EC 4.2.1.113). Catalysed by o-succinylbenzoate synthase: M892_05885.
5. 2-Succinylbenzoate => 2-Succinylbenzoyl-CoA. ATP + 2-Succinylbenzoate + CoA <=> AMP + Diphosphate + 2-Succinylbenzoyl-CoA (R04030, EC 6.2.1.26). Catalysed by o-succinylbenzoate---CoA ligase: M892_05880.
6. 2-Succinylbenzoyl-CoA => 1,4-Dihydroxy-2-naphthoyl-CoA. 2-Succinylbenzoyl-CoA <=> 1,4-Dihydroxy-2-naphthoyl-CoA + H2O (R07263, EC 4.1.3.36). Catalysed by naphthoate synthase: M892_05890.
7. 1,4-Dihydroxy-2-naphthoyl-CoA => 1,4-Dihydroxy-2-naphthoate. 1,4-Dihydroxy-2-naphthoyl-CoA + H2O <=> 1,4-Dihydroxy-2-naphthoate + CoA (R07262, EC 3.1.2.28). Catalysed by 1,4-dihydroxy-2-naphthoyl-CoA hydrolase: M892_22635.
8. 1,4-Dihydroxy-2-naphthoate + all-trans-Polyprenyl diphosphate => Demethylmenaquinol. all-trans-Polyprenyl diphosphate + 1,4-Dihydroxy-2-naphthoate <=> Demethylmenaquinol + Diphosphate + CO2 (R10757, EC 2.5.1.74). Catalysed by 1,4-dihydroxy-2-naphthoate polyprenyltransferase: M892_09260.
9. Demethylmenaquinol => Menaquinol. Demethylmenaquinol + S-Adenosyl-L-methionine <=> Menaquinol + S-Adenosyl-L-homocysteine (R09736, EC 2.1.1.163). Catalysed by demethylmenaquinone methyltransferase / 2-methoxy-6-polyprenyl-1,4-benzoquinol methylase: ubiE (M892_10005).

Reaction sequence 5:
1. Chorismate <=> 4-Hydroxybenzoate. 4-Hydroxybenzoate + Pyruvate <=> Chorismate (R01302, EC 4.1.3.40). Catalysed by chorismate lyase: M892_11320.
2. 4-Hydroxybenzoate + all-trans-Polyprenyl diphosphate => 4-Hydroxy-3-polyprenylbenzoate. all-trans-Polyprenyl diphosphate + 4-Hydroxybenzoate <=> 4-Hydroxy-3-polyprenylbenzoate + Diphosphate (R05000, EC 2.5.1.39). Catalysed by 4-hydroxybenzoate polyprenyltransferase: ubiA (M892_11325).
3. 4-Hydroxy-3-polyprenylbenzoate => 2-Polyprenylphenol. 2-Polyprenylphenol + CO2 <=> 4-Hydroxy-3-polyprenylbenzoate (R04985, EC 4.1.1.98). Catalysed by 4-hydroxy-3-polyprenylbenzoate decarboxylase: M892_11045; flavin prenyltransferase: M892_08930.
4. 2-Polyprenylphenol => 2-Polyprenyl-6-hydroxyphenol. 2-Polyprenylphenol + NADPH + H+ + Oxygen <=> 2-Polyprenyl-6-hydroxyphenol + NADP+ + H2O (R08768, EC 1.14.13.240). Catalysed by 2-polyprenylphenol 6-hydroxylase: M892_13360.
5. 2-Polyprenyl-6-hydroxyphenol => 2-Polyprenyl-6-methoxyphenol. 2-Polyprenyl-6-hydroxyphenol + S-Adenosyl-L-methionine <=> 2-Polyprenyl-6-methoxyphenol + S-Adenosyl-L-homocysteine (R08769, EC 2.1.1.222). Catalysed by 2-polyprenyl-6-hydroxyphenyl methylase / 3-demethylubiquinone-9 3-methyltransferase: M892_17215.
6. 2-Polyprenyl-6-methoxyphenol => 2-Methoxy-6-all-trans-polyprenyl-1,4-benzoquinol. 2-Polyprenyl-6-methoxyphenol + Oxygen <=> 2-Methoxy-6-all-trans-polyprenyl-1,4-benzoquinol + H2O (R12658, EC 1.14.13.-). Catalysed by 2-octaprenyl-6-methoxyphenol hydroxylase: M892_13355.
7. 2-Methoxy-6-all-trans-polyprenyl-1,4-benzoquinol => 5-Methoxy-2-methyl-3-(all-trans-polyprenyl)benzene-1,4-diol. S-Adenosyl-L-methionine + 2-Methoxy-6-all-trans-polyprenyl-1,4-benzoquinol <=> S-Adenosyl-L-homocysteine + 5-Methoxy-2-methyl-3-(all-trans-polyprenyl)benzene-1,4-diol (R09737, EC 2.1.1.201). Catalysed by demethylmenaquinone methyltransferase / 2-methoxy-6-polyprenyl-1,4-benzoquinol methylase: ubiE.
8. 5-Methoxy-2-methyl-3-(all-trans-polyprenyl)benzene-1,4-diol => 3-Demethylubiquinol. 5-Methoxy-2-methyl-3-(all-trans-polyprenyl)benzene-1,4-diol + Reduced acceptor + Oxygen <=> 3-Demethylubiquinol + Acceptor + H2O (R12067, EC 1.14.99.60). Catalysed by 3-demethoxyubiquinol 3-hydroxylase: M892_06815.
9. 3-Demethylubiquinol => Ubiquinol. S-Adenosyl-L-methionine + 3-Demethylubiquinol <=> S-Adenosyl-L-homocysteine + Ubiquinol (R12657, EC 2.1.1.64). Catalysed by 2-polyprenyl-6-hydroxyphenyl methylase / 3-demethylubiquinone-9 3-methyltransferase: M892_17215.

Reaction sequence 6 (genes listed for only part of it):
1. GTP => Formamidopyrimidine nucleoside triphosphate. GTP + H2O <=> Formamidopyrimidine nucleoside triphosphate (R00428, EC 3.5.4.16). Catalysed by GTP cyclohydrolase IA: M892_20870.
2. Formamidopyrimidine nucleoside triphosphate => 2,5-Diaminopyrimidine nucleoside triphosphate. Formamidopyrimidine nucleoside triphosphate + H2O <=> 2,5-Diaminopyrimidine nucleoside triphosphate + Formate (R05046, EC 3.5.4.16). Catalysed by GTP cyclohydrolase IA: M892_20870.
3. 2,5-Diaminopyrimidine nucleoside triphosphate <=> 2,5-Diamino-6-(5'-triphosphoryl-3',4'-trihydroxy-2'-oxopentyl)-amino-4-oxopyrimidine (R05048, EC 3.5.4.16). Catalysed by GTP cyclohydrolase IA: M892_20870.
4. 2,5-Diamino-6-(5'-triphosphoryl-3',4'-trihydroxy-2'-oxopentyl)-amino-4-oxopyrimidine => 7,8-Dihydroneopterin 3'-triphosphate. 7,8-Dihydroneopterin 3'-triphosphate + H2O <=> 2,5-Diamino-6-(5'-triphosphoryl-3',4'-trihydroxy-2'-oxopentyl)-amino-4-oxopyrimidine (R04639, EC 3.5.4.16). Catalysed by GTP cyclohydrolase IA: M892_20870.
5. 7,8-Dihydroneopterin 3'-triphosphate => Dihydroneopterin phosphate. 7,8-Dihydroneopterin 3'-triphosphate + H2O <=> Dihydroneopterin phosphate + Diphosphate (R04638, EC 3.6.1.67). Catalysed by dihydroneopterin triphosphate diphosphatase: M892_23470.
6. Dihydroneopterin phosphate => 7,8-Dihydroneopterin. Reaction R04621. No gene is listed for this step.
* Alternative to steps 5-6: 7,8-Dihydroneopterin 3'-triphosphate => 7,8-Dihydroneopterin. 7,8-Dihydroneopterin 3'-triphosphate + 3 H2O <=> 7,8-Dihydroneopterin + 3 Orthophosphate (R04620, EC 3.1.3.1). Catalysed by alkaline phosphatase: M892_15745; alkaline phosphatase D: M892_03085.
7. 7,8-Dihydroneopterin => 6-(Hydroxymethyl)-7,8-dihydropterin. 7,8-Dihydroneopterin <=> Glycolaldehyde + 6-(Hydroxymethyl)-7,8-dihydropterin (R03504, EC 4.1.2.25). Catalysed by 7,8-dihydroneopterin aldolase/epimerase/oxygenase: folB (M892_08605).
8. 6-(Hydroxymethyl)-7,8-dihydropterin => 6-Hydroxymethyl-7,8-dihydropterin diphosphate. ATP + 6-(Hydroxymethyl)-7,8-dihydropterin <=> AMP + 6-Hydroxymethyl-7,8-dihydropterin diphosphate (R03503, EC 2.7.6.3). Catalysed by 2-amino-4-hydroxy-6-hydroxymethyldihydropteridine diphosphokinase: M892_08600, M892_13845.
9. From the product of step 7: 6-(Hydroxymethyl)-7,8-dihydropterin => Dihydropteroate. 6-(Hydroxymethyl)-7,8-dihydropterin + 4-Aminobenzoate <=> Dihydropteroate + H2O (R03066, EC 2.5.1.15). Catalysed by dihydropteroate synthase: folP (M892_14070).
10. From the product of step 8: 6-Hydroxymethyl-7,8-dihydropterin diphosphate => Dihydropteroate. 6-Hydroxymethyl-7,8-dihydropterin diphosphate + 4-Aminobenzoate <=> Diphosphate + Dihydropteroate (R03067, EC 2.5.1.15). Catalysed by dihydropteroate synthase: folP.
11. Dihydropteroate => Dihydrofolate. ATP + Dihydropteroate + L-Glutamate <=> ADP + Orthophosphate + Dihydrofolate (R02237, EC 6.3.2.12, 6.3.2.17). Catalysed by dihydrofolate synthase / folylpolyglutamate synthase: M892_15560.
12. Dihydrofolate <=> Tetrahydrofolate. Tetrahydrofolate + NAD+ <=> Dihydrofolate + NADH + H+ (R00936, EC 1.5.1.3). Catalysed by dihydrofolate reductase: M892_08845. Alternatively: Tetrahydrofolate + NADP+ <=> Dihydrofolate + NADPH + H+ (R00939, EC 1.5.1.3). Catalysed by dihydrofolate reductase: M892_08845.

Reaction sequence 7 (genes listed for only part of it):
1. Sulfur-carrier protein => Adenylyl-[sulfur-carrier protein]. Sulfur-carrier protein + ATP <=> Adenylyl-[sulfur-carrier protein] + Diphosphate (R07459, EC 2.7.7.73). Catalysed by sulfur carrier protein ThiS adenylyltransferase: M892_10910.
2. Adenylyl-[sulfur-carrier protein] => Thiocarboxy-[sulfur-carrier protein]. [Enzyme]-S-sulfanylcysteine + Adenylyl-[sulfur-carrier protein] + Reduced acceptor <=> AMP + Thiocarboxy-[sulfur-carrier protein] + [Enzyme]-cysteine + Acceptor (R07461, EC 2.8.1.4). Catalysed by tRNA uracil 4-sulfurtransferase: M892_07055.
3. New starting compound: L-Tyrosine => Iminoglycine. L-Tyrosine + S-Adenosyl-L-methionine + Reduced acceptor <=> Iminoglycine + 4-Cresol + 5'-Deoxyadenosine + L-Methionine + Acceptor (R10246, EC 4.1.99.19). Catalysed by 2-iminoacetate synthase: thiH (M892_10925).
4. 1-Deoxy-D-xylulose 5-phosphate + Iminoglycine + Thiocarboxy-[sulfur-carrier protein] => 2-[(2R,5Z)-2-Carboxy-4-methylthiazol-5(2H)-ylidene]ethyl phosphate. 1-Deoxy-D-xylulose 5-phosphate + Iminoglycine + Thiocarboxy-[sulfur-carrier protein] <=> 2-[(2R,5Z)-2-Carboxy-4-methylthiazol-5(2H)-ylidene]ethyl phosphate + Sulfur-carrier protein + 2 H2O (R10247, EC 2.8.1.10). Catalysed by thiazole synthase: M892_10920.
5. 2-[(2R,5Z)-2-Carboxy-4-methylthiazol-5(2H)-ylidene]ethyl phosphate => 2-(2-Carboxy-4-methylthiazol-5-yl)ethyl phosphate. Reaction R09977. No gene is listed for this step.
6. New starting compound: Aminoimidazole ribotide => 4-Amino-2-methyl-5-(phosphooxymethyl)pyrimidine. Aminoimidazole ribotide + S-Adenosyl-L-methionine <=> 4-Amino-2-methyl-5-(phosphooxymethyl)pyrimidine + 5'-Deoxyadenosine + L-Methionine + Formate + CO (R03472, EC 4.1.99.17). Catalysed by phosphomethylpyrimidine synthase: M892_10900.
7. 4-Amino-2-methyl-5-(phosphooxymethyl)pyrimidine => 4-Amino-5-hydroxymethyl-2-methylpyrimidine diphosphate. ATP + 4-Amino-2-methyl-5-(phosphooxymethyl)pyrimidine <=> ADP + 4-Amino-5-hydroxymethyl-2-methylpyrimidine diphosphate (R04509, EC 2.7.4.7). Catalysed by hydroxymethylpyrimidine/phosphomethylpyrimidine kinase: M892_18395.
8. 4-Amino-5-hydroxymethyl-2-methylpyrimidine diphosphate + 2-(2-Carboxy-4-methylthiazol-5-yl)ethyl phosphate => Thiamin monophosphate. 4-Amino-5-hydroxymethyl-2-methylpyrimidine diphosphate + 2-(2-Carboxy-4-methylthiazol-5-yl)ethyl phosphate <=> Thiamin monophosphate + Diphosphate + CO2 (R10712, EC 2.5.1.3). Catalysed by thiamine-phosphate pyrophosphorylase: thiE (M892_10905), M892_18365.
9. Thiamin monophosphate => Thiamin diphosphate. ATP + Thiamin monophosphate <=> ADP + Thiamin diphosphate (R00617, EC 2.7.4.16). Catalysed by thiamine-monophosphate kinase: M892_07090.

Reaction sequence 8:
1. Chorismate <=> 4-Hydroxybenzoate. Reaction R01302 (M892_11320), as in step 1 of reaction sequence 5.
2. 4-Hydroxybenzoate + all-trans-Polyprenyl diphosphate => 4-Hydroxy-3-polyprenylbenzoate. Reaction R05000 (ubiA), as in step 2 of reaction sequence 5.
3. 4-Hydroxy-3-polyprenylbenzoate => 2-Polyprenylphenol. Reaction R04985 (M892_11045, M892_08930), as in step 3 of reaction sequence 5.
4. 2-Polyprenylphenol => 2-Polyprenyl-6-hydroxyphenol. 2-Polyprenylphenol + Prephenate + Acceptor <=> 2-Polyprenyl-6-hydroxyphenol + Phenylpyruvate + CO2 + Reduced acceptor (R13439, EC 1.97.1.15). Catalysed by 2-(all-trans-polyprenyl)phenol 6-hydroxylase (prephenate) UbiU: M892_14155; 2-(all-trans-polyprenyl)phenol 6-hydroxylase (prephenate) UbiV: M892_14150.
5. 2-Polyprenyl-6-hydroxyphenol => 2-Polyprenyl-6-methoxyphenol. Reaction R08769 (M892_17215), as in step 5 of reaction sequence 5.
6. 2-Polyprenyl-6-methoxyphenol => 2-Methoxy-6-all-trans-polyprenyl-1,4-benzoquinol. 2-Polyprenyl-6-methoxyphenol + Prephenate + Acceptor <=> 2-Methoxy-6-all-trans-polyprenyl-1,4-benzoquinol + Phenylpyruvate + CO2 + Reduced acceptor (R13440, EC 1.97.1.15). Catalysed by 2-(all-trans-polyprenyl)phenol 6-hydroxylase (prephenate) UbiU: M892_14155; 2-(all-trans-polyprenyl)phenol 6-hydroxylase (prephenate) UbiV: M892_14150.
7. 2-Methoxy-6-all-trans-polyprenyl-1,4-benzoquinol => 5-Methoxy-2-methyl-3-(all-trans-polyprenyl)benzene-1,4-diol. Reaction R09737 (ubiE), as in step 7 of reaction sequence 5.
8. 5-Methoxy-2-methyl-3-(all-trans-polyprenyl)benzene-1,4-diol => 3-Demethylubiquinol. 5-Methoxy-2-methyl-3-(all-trans-polyprenyl)benzene-1,4-diol + Prephenate + Acceptor <=> 3-Demethylubiquinol + Phenylpyruvate + CO2 + Reduced acceptor (R13441, EC 1.97.1.15). Catalysed by 2-(all-trans-polyprenyl)phenol 6-hydroxylase (prephenate) UbiU: M892_14155; 2-(all-trans-polyprenyl)phenol 6-hydroxylase (prephenate) UbiV: M892_14150.
9. 3-Demethylubiquinol => Ubiquinol. Reaction R12657 (M892_17215), as in step 9 of reaction sequence 5.

Reaction sequence 9:
1. D-Erythrose 4-phosphate <=> 4-Phospho-D-erythronate. D-Erythrose 4-phosphate + NAD+ + H2O <=> 4-Phospho-D-erythronate + NADH + H+ (R01825, EC 1.2.1.72). Catalysed by D-erythrose 4-phosphate dehydrogenase: gapA (M892_13295).
2. 4-Phospho-D-erythronate <=> 2-Oxo-3-hydroxy-4-phosphobutanoate. 4-Phospho-D-erythronate + NAD+ <=> 2-Oxo-3-hydroxy-4-phosphobutanoate + NADH + H+ (R04210, EC 1.1.1.290). Catalysed by erythronate-4-phosphate dehydrogenase: M892_15530.
3. 2-Oxo-3-hydroxy-4-phosphobutanoate <=> O-Phospho-4-hydroxy-L-threonine. O-Phospho-4-hydroxy-L-threonine + 2-Oxoglutarate <=> 2-Oxo-3-hydroxy-4-phosphobutanoate + L-Glutamate (R05085, EC 2.6.1.52). Catalysed by phosphoserine aminotransferase: M892_00395.
4. O-Phospho-4-hydroxy-L-threonine => 2-Amino-3-oxo-4-phosphonooxybutyrate. O-Phospho-4-hydroxy-L-threonine + NAD+ <=> 2-Amino-3-oxo-4-phosphonooxybutyrate + NADH + H+ (R05681, EC 1.1.1.262). Catalysed by 4-hydroxythreonine-4-phosphate dehydrogenase: pdxA (M892_08825).
5. 2-Amino-3-oxo-4-phosphonooxybutyrate => 3-Amino-2-oxopropyl phosphate. 2-Amino-3-oxo-4-phosphonooxybutyrate <=> 3-Amino-2-oxopropyl phosphate + CO2 (R07406, EC 1.1.1.262). Catalysed by 4-hydroxythreonine-4-phosphate dehydrogenase: pdxA.
6. 3-Amino-2-oxopropyl phosphate => Pyridoxine phosphate. 3-Amino-2-oxopropyl phosphate + 1-Deoxy-D-xylulose 5-phosphate <=> Pyridoxine phosphate + Orthophosphate + 2 H2O (R05838, EC 2.6.99.2). Catalysed by pyridoxine 5-phosphate synthase: M892_13440.
7. Pyridoxine phosphate => Pyridoxal phosphate. Pyridoxine phosphate + Oxygen <=> Hydrogen peroxide + Pyridoxal phosphate (R00278, EC 1.4.3.5). Catalysed by pyridoxamine 5'-phosphate oxidase: M892_27535.

Name of this pathway: Biosynthesis of cofactors - Vibrio campbellii ATCC BAA-1116
KEGG pathway vca01240
Class: Pathway map
